One subsystem of HT29_Zielinski_2017_core (PhysiCelldFBA/dfba_sbml_models), a genome-scale metabolic model of Homo sapiens: 12 reactions.
The model file names no subsystems; reactions are grouped by the subsystem or pathway that their identifiers have in BiGG, VMH, KEGG or MetaCyc, so a group may be only a fragment of its pathway.

reaction | equation | compartment | EC | gene rule | PMID
ADP transporter, peroxisomal | ADP [cytosol] <-> ADP [peroxisome] | several | - | - | -
ATP transporter, peroxisomal | ATP [cytosol] <-> ATP [peroxisome] | several | - | - | -
CO2 peroxisomal transport | CO2 [cytosol] <-> CO2 [peroxisome] | several | - | - | -
coenzyme A transport, peroxisomal | CoA [cytosol] <-> CoA [peroxisome] | several | - | - | -
lipid, flip-flop intracellular transport | Farnesyl diphosphate [peroxisome] <-> Farnesyl diphosphate [endoplasmic reticulum] | several | - | - | -
H2O transport, peroxisomal | H2O [cytosol] <-> H2O [peroxisome] | several | - | - | -
Hydroxymethylglutaryl-CoA reversible peroxisomal transport | Hydroxymethylglutaryl-CoA [cytosol] <-> Hydroxymethylglutaryl-CoA [peroxisome] | several | - | - | -
H transporter, peroxisome | H+ [cytosol] <-> H+ [peroxisome] | several | - | - | -
NADPH transporter, peroxisome | NADPH [cytosol] -> NADPH [peroxisome] | several | - | - | -
NADP transporter, peroxisome | NADP+ [peroxisome] -> NADP+ [cytosol] | several | - | - | -
O2  transport, peroxisomal | O2 [cytosol] <-> O2 [peroxisome] | several | - | - | -
Diphosphate transporter, peroxisome | Diphosphate [cytosol] <-> Diphosphate [peroxisome] | several | - | - | -

Subsystem: Transport, Peroxisomal